One subsystem of AGORA2 Escherichia coli MS 182 1, a genome-scale metabolic model of Escherichia coli MS 182 1, version 2.01: 5 reactions and 3 genes.

reaction | equation | compartment | EC | gene rule | PMID
GD1b synthase | CMP-N-acetyl-beta-neuraminate(2-) + ganglioside GM1 ⇌ CMP + GD1b + H+ | cytosol | - | WP_000347235.1 or HMPREF9548_RS13405 | -
GD2 synthase | N-Acetyl-D-galactosaminyl-1,4-beta-N-acetylneuraminyl-2,3-alpha-D- galactosyl-1,4-beta-D-glucosylceramide + CMP-N-acetyl-beta-neuraminate(2-) ⇌ CMP + GD2 + H+ | cytosol | - | WP_000347235.1 or HMPREF9548_RS13405 | -
GQ1 synthase | CMP-N-acetyl-beta-neuraminate(2-) + GT1a ⇌ CMP + GQ1 + H+ | cytosol | - | HMPREF9548_RS13405 or WP_000347235.1 | -
GT1b synthase | CMP-N-acetyl-beta-neuraminate(2-) + N-acetylneuraminosyl-D-galactosyl-N-acetyl-D-galactosaminyl-(N-acetylneuraminosyl)-D-galactosyl-D-glucosylceramide dianion ⇌ CMP + GT1b + H+ | cytosol | - | HMPREF9548_RS13405 or WP_000347235.1 | -
Sialidase, Cytosol (Neu2) | GT1b + H2O → N-acetylneuraminate + GD1b | cytosol | - | WP_000871517.1 | -

Subsystem: O-glycan degradation